# Sulfur cycle - Sphingobium cloacae
KEGG pathway sclo01320
Organism: Sphingobium cloacae (Prokaryotes > Bacteria > Alphaproteobacteria > Sphingobium)
Derived from the reference map by orthology, which does not show that the pathway is active here.
Only part of this genome's gene assignments is listed here.
Class: Pathway map

## Assimilatory sulfate reduction, sulfate => H2S (module M00176, complete in this genome)
1. Sulfate => Adenylyl sulfate. ATP + Sulfate <=> Diphosphate + Adenylyl sulfate (R00529, EC 2.7.7.4). Catalysed by bifunctional enzyme CysN/CysC: SCLO_1015850; sulfate adenylyltransferase subunit 2: SCLO_1015840.
2. Adenylyl sulfate => 3'-Phosphoadenylyl sulfate. ATP + Adenylyl sulfate <=> ADP + 3'-Phosphoadenylyl sulfate (R00509, EC 2.7.1.25). Catalysed by bifunctional enzyme CysN/CysC: SCLO_1015850.
3. 3'-Phosphoadenylyl sulfate => Sulfite. Thioredoxin + 3'-Phosphoadenylyl sulfate <=> Thioredoxin disulfide + Sulfite + Adenosine 3',5'-bisphosphate (R02021, EC 1.8.4.8). Catalysed by phosphoadenosine phosphosulfate reductase: SCLO_1009990.
4. Sulfite => Hydrogen sulfide. Hydrogen sulfide + 3 NADP+ + 3 H2O <=> Sulfite + 3 NADPH + 3 H+ (R00858, EC 1.8.1.2). Catalysed by sulfite reductase (NADPH) flavoprotein alpha-component: SCLO_1030120; sulfite reductase (NADPH) hemoprotein beta-component: SCLO_1009970, SCLO_1030130.

## Further reactions
* Hydrogen sulfide => L-Cysteine. O-Acetyl-L-serine + Hydrogen sulfide <=> L-Cysteine + Acetate (R00897, EC 2.5.1.47). Catalysed by cysteine synthase: SCLO_1029240, SCLO_1031290, SCLO_3001270.

## Modules complete in this genome
* Cysteine biosynthesis, serine => cysteine (M00021)
* Assimilatory sulfate reduction, sulfate => H2S (M00176)
